One subsystem of AGORA2 Escherichia coli 4 0522, a genome-scale metabolic model of Escherichia coli 4 0522, version 2.01: 15 reactions and 20 genes.

- D-Erythrose 4-phosphate + H2O + NAD+ <=> 4-Phospho-D-erythronate + 2 H+ + NADH in the cytosol. Erythrose 4-phosphate dehydrogenase (EC 1.2.1.72), encoded by 869681.4.4202.peg.
- 4-Phospho-D-erythronate + NAD+ <=> H+ + NADH + 2-Oxo-3-hydroxy-4-phosphobutanoate in the cytosol. Erythronate 4-phosphate (4per) dehydrogenase (EC 1.1.1.290), encoded by 869681.4.1942_3.peg or 869681.4.4754_4.peg.
- L-glutamate + 2-Oxo-3-hydroxy-4-phosphobutanoate <=> 2-Oxoglutarate + O-Phospho-4-hydroxy-L-threonine in the cytosol. O-Phospho-4-hydroxy-L-threonine:2-oxoglutarate aminotransferase (EC 2.6.1.52), encoded by 869681.4.2426.peg.
- H2O + O-Phospho-4-hydroxy-L-threonine => 4-Hydroxy-L-threonine + phosphate in the cytosol. 4-Hydroxy-L-threonine synthase (EC 4.2.3.1), encoded by WP_000781063.1 or EC40522_RS21650.
- NAD+ + O-Phospho-4-hydroxy-L-threonine <=> 2-Amino-3-oxo-4-phosphonooxybutyrate + H+ + NADH in the cytosol. NAD-dependent threonine 4-phosphate dehydrogenase (EC 1.1.1.262), encoded by 869681.4.1206_6.peg.
- 2-Amino-3-oxo-4-phosphonooxybutyrate + H+ => 3-Amino-2-oxopropyl phosphate + CO2 in the cytosol. 4-hydroxythreonine-4-phosphate dehydrogenase (EC 1.1.1.262), encoded by EC40522_RS21885.
- 3-Amino-2-oxopropyl phosphate + 1-deoxy-D-xylulose 5-phosphate => 2 H2O + H+ + Pyridoxine 5-phosphate + phosphate in the cytosol. pyridoxine 5-phosphate synthase (EC 2.6.99.2), encoded by 869681.4.79.peg.
- O2 + Pyridoxine 5-phosphate => Hydrogen peroxide + Pyridoxal 5-phosphate in the cytosol. Pyridoxine 5-Phosphate Oxidase (EC 1.4.3.5), encoded by 869681.4.3390.peg.
- H2O + Pyridoxal 5-phosphate => phosphate + Pyridoxal in the cytosol. Pyridoxal 5-Phosphate Phosphatase (EC 3.1.3.74), encoded by 869681.4.2625_16.peg.
- ATP + Pyridoxal => ADP + H+ + Pyridoxal 5-phosphate in the cytosol. Pyridoxal Kinase (EC 2.7.1.35), encoded by 869681.4.229_11.peg or 869681.4.3392_11.peg.
- NAD+ + Pyridoxine 5-phosphate => H+ + NADH + Pyridoxal 5-phosphate in the cytosol. pyridoxine 5-phosphate oxidase (anaerboic (EC 1.4.3.5), no gene assigned.
- NAD+ + O-Phospho-4-hydroxy-L-threonine <=> 3-Amino-2-oxopropyl phosphate + CO2 + NADH in the cytosol. 4-(phosphonooxy)threonine:NAD oxidoreductase, encoded by EC40522_RS21885.
- ATP + Pyridoxamine => ADP + H+ + Pyridoxamine 5-phosphate in the cytosol. Pyridoxamine Kinase (EC 2.7.1.35), encoded by (EC40522_RS11935 or WP_000789751.1 or EC40522_RS26410) or (EC40522_RS21645 or WP_000241660.1).
- H2O + O2 + Pyridoxamine 5-phosphate => Hydrogen peroxide + Ammonium + Pyridoxal 5-phosphate in the cytosol. Pyridoxamine 5-Phosphate Oxidase (EC 1.4.3.5), encoded by WP_000634187.1 or EC40522_RS11945.
- ATP + Pyridoxine => ADP + H+ + Pyridoxine 5-phosphate in the cytosol. Pyridoxine Kinase (EC 2.7.1.35), encoded by (EC40522_RS26410 or EC40522_RS11935 or WP_000789751.1) or (WP_000241660.1 or EC40522_RS21645).

Subsystem: Vitamin B6 metabolism